Pathway: Pyruvate metabolism - Enterobacter sp. JBIWA008
KEGG pathway env00620
Organism: Enterobacter sp. JBIWA008 (Prokaryotes > Bacteria > Enterobacteria > Enterobacter)
Genes are placed on KEGG's reference pathway by orthology. The organism may not use every step.
Only part of this genome's gene assignments is listed here.
Class: Metabolism > Carbohydrate metabolism

Pyruvate oxidation, pyruvate => acetyl-CoA (module M00307, complete in this genome):
1) Pyruvate + Thiamin diphosphate => 2-(alpha-Hydroxyethyl)thiamine diphosphate. Pyruvate + Thiamin diphosphate <=> 2-(alpha-Hydroxyethyl)thiamine diphosphate + CO2 (R00014, EC 1.2.4.1). Catalysed by pyruvate dehydrogenase E1 component: aceE (KGP24_03935).
2) 2-(alpha-Hydroxyethyl)thiamine diphosphate + Enzyme N6-(lipoyl)lysine <=> [Dihydrolipoyllysine-residue acetyltransferase] S-acetyldihydrolipoyllysine + Thiamin diphosphate (R03270, EC 1.2.4.1). Catalysed by pyruvate dehydrogenase E1 component: aceE.
3) [Dihydrolipoyllysine-residue acetyltransferase] S-acetyldihydrolipoyllysine <=> Acetyl-CoA + Enzyme N6-(dihydrolipoyl)lysine. Acetyl-CoA + Enzyme N6-(dihydrolipoyl)lysine <=> CoA + [Dihydrolipoyllysine-residue acetyltransferase] S-acetyldihydrolipoyllysine (R02569, EC 2.3.1.12). Catalysed by pyruvate dehydrogenase E2 component (dihydrolipoyllysine-residue acetyltransferase): aceF (KGP24_03940).
- Alternative to steps 1-3: Pyruvate => Acetyl-CoA. Pyruvate + CoA + NAD+ <=> Acetyl-CoA + CO2 + NADH + H+ (R00209, EC 1.2.1.104). Catalysed by pyruvate dehydrogenase E1 component: aceE; dihydrolipoyl dehydrogenase: lpdA (KGP24_03945); pyruvate dehydrogenase E2 component (dihydrolipoyllysine-residue acetyltransferase): aceF. Alternatively: 2 Reduced ferredoxin + Acetyl-CoA + CO2 + 2 H+ <=> 2 Oxidized ferredoxin + Pyruvate + CoA (R01196, EC 1.2.7.1). Catalysed by pyruvate-ferredoxin/flavodoxin oxidoreductase: nifJ (KGP24_12670). Alternatively: Pyruvate + CoA + Oxidized flavodoxin <=> Acetyl-CoA + CO2 + Reduced flavodoxin (R10866, EC 1.2.8.1). Catalysed by pyruvate-ferredoxin/flavodoxin oxidoreductase: nifJ.
4) Enzyme N6-(dihydrolipoyl)lysine <=> Enzyme N6-(lipoyl)lysine. Enzyme N6-(dihydrolipoyl)lysine + NAD+ <=> Enzyme N6-(lipoyl)lysine + NADH + H+ (R07618, EC 1.8.1.4). Catalysed by dihydrolipoyl dehydrogenase: lpdA.

Phosphate acetyltransferase-acetate kinase pathway, acetyl-CoA => acetate (module M00579, complete in this genome):
1) Acetyl-CoA <=> Acetyl phosphate. Acetyl-CoA + Orthophosphate <=> CoA + Acetyl phosphate (R00230, EC 2.3.1.8). Catalysed by phosphate acetyltransferase: pta (KGP24_16045).
2) Acetyl phosphate <=> Acetate. ATP + Acetate <=> ADP + Acetyl phosphate (R00315, EC 2.7.2.1). Catalysed by acetate kinase: ackA (KGP24_16040).

CAM (Crassulacean acid metabolism), dark (module M00168, complete in this genome):
1) Phosphoenolpyruvate + CO2 => Oxaloacetate. Orthophosphate + Oxaloacetate <=> H2O + Phosphoenolpyruvate + CO2 (R00345, EC 4.1.1.31). Catalysed by phosphoenolpyruvate carboxylase: ppc (KGP24_22555).
2) Oxaloacetate <=> (S)-Malate. (S)-Malate + NAD+ <=> Oxaloacetate + NADH + H+ (R00342, EC 1.1.1.37). Catalysed by malate dehydrogenase: mdh (KGP24_20890).

Further reactions:
- Phosphoenolpyruvate => Pyruvate. ATP + Pyruvate <=> ADP + Phosphoenolpyruvate (R00200, EC 2.7.1.40). Catalysed by pyruvate kinase: pykF (KGP24_10390), pyk (KGP24_14010).
- Acetyl phosphate => Acetate. Acetyl phosphate + H2O <=> Acetate + Orthophosphate (R00317, EC 3.6.1.7). Catalysed by acylphosphatase: yccX (KGP24_08110).
- Acetyl-CoA + Formate <=> Pyruvate. Acetyl-CoA + Formate <=> CoA + Pyruvate (R00212, EC 2.3.1.54). Catalysed by formate C-acetyltransferase: pflB (KGP24_07815), pflB (KGP24_20365).
- Acetate <=> Acetyl adenylate. ATP + Acetate <=> Diphosphate + Acetyl adenylate (R00316, EC 6.2.1.1). Catalysed by acetyl-CoA synthetase: acs (KGP24_01860).
- Acetyl adenylate <=> Acetyl-CoA. Acetyl adenylate + CoA <=> AMP + Acetyl-CoA (R00236, EC 6.2.1.1). Catalysed by acetyl-CoA synthetase: acs.
- Acetyl-CoA => Malonyl-CoA. ATP + Acetyl-CoA + HCO3- <=> ADP + Orthophosphate + Malonyl-CoA (R00742, EC 6.4.1.2). Catalysed by acetyl-CoA carboxylase, biotin carboxylase subunit: accC (KGP24_21005); acetyl-CoA carboxylase carboxyl transferase subunit beta: accD (KGP24_16165); acetyl-CoA carboxylase biotin carboxyl carrier protein: accB (KGP24_21000).
- Pyruvate <=> (R)-Lactate. (R)-Lactate + Quinone <=> Pyruvate + Hydroquinone (R11591, EC 1.1.5.12). Catalysed by D-lactate dehydrogenase (quinone): dld (KGP24_15355).
- (R)-Lactate <=> Pyruvate. (R)-Lactate + NAD+ <=> Pyruvate + NADH + H+ (R00704, EC 1.1.1.28). Catalysed by D-lactate dehydrogenase (quinone): dld.
- Oxaloacetate <=> Phosphoenolpyruvate. ATP + Oxaloacetate <=> ADP + Phosphoenolpyruvate + CO2 (R00341, EC 4.1.1.49). Catalysed by phosphoenolpyruvate carboxykinase (ATP): pckA (KGP24_21640).
- Phosphoenolpyruvate => Pyruvate. Nucleoside triphosphate + Pyruvate <=> NDP + Phosphoenolpyruvate (R02320, EC 2.7.1.40). Catalysed by pyruvate kinase: pykF, pyk.
- (S)-Malate <=> Fumarate. (S)-Malate <=> Fumarate + H2O (R01082, EC 4.2.1.2). Catalysed by fumarate hydratase D: fumD (KGP24_10420); fumarate hydratase, class II: fumC (KGP24_10730).
- Fumarate => Succinate. Quinone + Succinate <=> Hydroquinone + Fumarate (R02164, EC 1.3.5.1). Catalysed by succinate dehydrogenase flavoprotein subunit: frdA (KGP24_02205); succinate dehydrogenase subunit C: frdC (KGP24_02195); succinate dehydrogenase subunit D: frdD (KGP24_02190).
- (S)-Lactate => Pyruvate. (S)-Lactate + 2 Ferricytochrome c <=> Pyruvate + 2 Ferrocytochrome c + 2 H+ (R00196, EC 1.1.2.3). Catalysed by L-lactate dehydrogenase (cytochrome): lldD (KGP24_00950).
- Acetaldehyde <=> Acetyl-CoA. Acetaldehyde + CoA + NAD+ <=> Acetyl-CoA + NADH + H+ (R00228, EC 1.2.1.10). Catalysed by acetaldehyde dehydrogenase / alcohol dehydrogenase: adhE (KGP24_13240).
- Acetaldehyde <=> Acetate. Acetaldehyde + NADP+ + H2O <=> Acetate + NADPH + H+ (R00711, EC 1.2.1.-). Catalysed by aldehyde dehydrogenase: aldB (KGP24_01010).
- Ethanol <=> Acetaldehyde. Ethanol + NAD+ <=> Acetaldehyde + NADH + H+ (R00754, EC 1.1.1.1). Catalysed by acetaldehyde dehydrogenase / alcohol dehydrogenase: adhE.
- (R)-S-Lactoylglutathione => (R)-Lactate. (R)-S-Lactoylglutathione + H2O <=> Glutathione + (R)-Lactate (R01736, EC 3.1.2.6). Catalysed by hydroxyacylglutathione hydrolase: gloB (KGP24_04390).
- (R)-Lactaldehyde <=> Methylglyoxal. (R)-Lactaldehyde + NAD+ <=> Methylglyoxal + NADH + H+ (R02527, EC 1.1.1.79). Catalysed by glyoxylate/hydroxypyruvate reductase: ghrA (KGP24_08710).
- (R)-S-Lactoylglutathione <=> Methylglyoxal. (R)-S-Lactoylglutathione <=> Glutathione + Methylglyoxal (R02530, EC 4.4.1.5). Catalysed by lactoylglutathione lyase: gloA (KGP24_10540).

Modules complete in this genome:
- Phosphate acetyltransferase-acetate kinase pathway, acetyl-CoA => acetate (M00579)
- CAM (Crassulacean acid metabolism), dark (M00168)
- Pyruvate oxidation, pyruvate => acetyl-CoA (M00307)
